One subsystem of Escherichia_coli_O157:H7_str._Sakai_Metacyc (JunGeng/Microbiota-D3), a genome-scale metabolic model of Escherichia coli O157:H7 str. Sakai: 3 reactions and 6 genes.

- 3-Oxoacyl-[acyl-carrier protein] + NADPH + H+ => NADP+ + (R)-3-Hydroxyacyl-[acyl-carrier protein] in the system. NADPH-dependent beta-ketoacyl reductase;(3R)-3-hydroxyacyl-[acyl-carrier protein]:NADP+ oxidoreductase;3-oxoacyl-[ACP] reductase (EC 2.3.1.86, 2.3.1.85, 1.1.1.100), encoded by ECs_1285 [NP_309312.2] or fabG_1 [NP_309498.1] or fabG [NP_312367.1].
- (R)-3-Hydroxyacyl-[acyl-carrier protein] => trans-2,3-Dehydroacyl-[acyl-carrier protein] + H2O in the system. (3R)-3-hydroxyacyl-[acyl-carrier protein] dehydratase;3-hydroxyacyl-[acp] dehydratase;(R)3-hydroxyacyl-[acp]-[acyl-carrier protein]hydro-lyase (trans-Delta2-enoyl-[acyl-carrier-protein]-forming) (EC 2.3.1.86, 2.3.1.85, 4.2.1.59), encoded by fabZ [NP_308209.2] or fabA [NP_309065.2].
- NADH + H+ + trans-2,3-Dehydroacyl-[acyl-carrier protein] => NAD+ + Saturated-Fatty-Acyl-ACPs in the system. enoyl-[acyl-carrier-protein] reductase (NADH);2,3,4-saturated-fatty-acid-[acp] reductase;2,3,4-saturated fatty acyl-[acp]:NAD+ oxidoreductase (EC 1.3.1.9), encoded by fabI [NP_309888.1].

Genes: ECs_1285, fabG_1, fabG, fabI, fabZ, fabA

Subsystem: fatty acid elongation -- saturated